Pathway: D-Amino acid metabolism - Marinobacter sp. MMG032
KEGG pathway mamm00470
Organism: Marinobacter sp. MMG032 (Prokaryotes > Bacteria > other Gammaproteobacteria > Marinobacter)
Derived from the reference map by orthology, which does not show that the pathway is active here.
Only part of this genome's gene assignments is listed here.
Class: Metabolism > Metabolism of other amino acids

Reactions:
* L-Alanine <=> D-Alanine (R00401, EC 5.1.1.1). Catalysed by alanine racemase: alr (ABNF92_06135).
* D-Glutamate => UDP-N-acetylmuramoyl-L-alanyl-D-glutamate. ATP + UDP-N-acetylmuramoyl-L-alanine + D-Glutamate <=> ADP + Orthophosphate + UDP-N-acetylmuramoyl-L-alanyl-D-glutamate (R02783, EC 6.3.2.9). Catalysed by UDP-N-acetylmuramoylalanine--D-glutamate ligase: murD (ABNF92_06465).
* L-Glutamate <=> D-Glutamate (R00260, EC 5.1.1.3). Catalysed by glutamate racemase: murI (ABNF92_05560).
* LL-2,6-Diaminoheptanedioate <=> meso-2,6-Diaminoheptanedioate (R02735, EC 5.1.1.7). Catalysed by diaminopimelate epimerase: dapF (ABNF92_08450).
* meso-2,6-Diaminoheptanedioate => L-Lysine. meso-2,6-Diaminoheptanedioate <=> L-Lysine + CO2 (R00451, EC 4.1.1.20). Catalysed by diaminopimelate decarboxylase: lysA (ABNF92_08455).
